One subsystem of BiGGr 562_64249, a genome-scale metabolic model of Escherichia coli (genome 562.64249): 12 reactions and 20 genes.
The model file names no subsystems; reactions are grouped by the subsystem or pathway that their identifiers have in BiGG, VMH, KEGG or MetaCyc, so a group may be only a fragment of its pathway.

1. Sulfate adenyltransferase, EC 2.7.7.4
   ATP(4-) + GTP(4-) + H2O + sulfate -> 5'-adenylyl sulfate(2-) + GDP(3-) + phosphate + diphosphate(3-)  (cytosol)
   Genes: PAGKAEPF_02256 and PAGKAEPF_02255

2. adenylyl-sulfate kinase, EC 2.7.1.25
   5'-adenylyl sulfate(2-) + ATP(4-) -> ADP(3-) + hydron + 3'-phosphonato-5'-adenylyl sulfate(4-)  (cytosol)
   Genes: PAGKAEPF_02254

3. sulfite reductase (NADPH2), EC 1.8.1.2
   5 hydron + 3 NADPH(4-) + sulfite -> 3 H2O + hydrogen sulfide + 3 NADP(3-)  (cytosol)
   Genes: PAGKAEPF_02263 and PAGKAEPF_02262

4. cysteine synthase, EC 2.5.1.47, 2.5.1.65
   O-acetyl-L-serine + hydrogen sulfide -> acetate + L-cysteine zwitterion + hydron  (cytosol)
   Genes: PAGKAEPF_01960 or PAGKAEPF_01953

5. Cysteine Desulfhydrase, EC 4.4.1.1, 4.4.1.28, 4.4.1.8
   L-cysteine zwitterion + H2O -> hydrogen sulfide + ammonium + pyruvate  (cytosol)
   Genes: PAGKAEPF_02526 or PAGKAEPF_03258

6. cysteine transaminase irreversible, EC 2.6.1.1, 2.6.1.3
   2-oxoglutarate(2-) + L-cysteine zwitterion -> L-glutamate(1-) + 3-mercaptopyruvate  (cytosol)
   Genes: PAGKAEPF_00439

7. 3-mercaptopyruvate sulfurtransferase, EC 2.8.1.2
   hydrogen cyanide + 3-mercaptopyruvate -> hydron + pyruvate + thiocyanate  (cytosol)
   Genes: PAGKAEPF_02054

8. L-cysteine sulfinic acid desulfurase, EC 4.1.1.12, 4.4.1.1
   3-sulfinato-L-alaninate(2-) + 2 hydron -> L-alanine + sulfur dioxide  (cytosol)
   Genes: PAGKAEPF_02309 or PAGKAEPF_01141

9. serine O-acetyltransferase, EC 2.3.1.30
   acetyl-CoA(4-) + L-serine <-> O-acetyl-L-serine + coenzyme A(4-)  (cytosol)
   Genes: PAGKAEPF_03158

10. 3',5'-bisphosphate nucleotidase, EC 3.1.3.7, 3.1.3.97
   H2O + adenosine 3',5'-bismonophosphate(4-) -> adenosine 5'-monophosphate(2-) + phosphate  (cytosol)
   Genes: PAGKAEPF_03807

11. alanyl aminopeptidase (cys-gly), EC 3.4.11.1, 3.4.11.2, 3.4.11.23
   L-cysteinylglycine zwitterion + H2O -> L-cysteine zwitterion + glycine  (cytosol)
   Genes: PAGKAEPF_00443 or PAGKAEPF_03845 or PAGKAEPF_02056 or PAGKAEPF_04242

12. D-cysteine desulfhydrase, EC 4.4.1.15
   D-cysteine zwitterion + H2O -> hydrogen sulfide + ammonium + pyruvate  (cytosol)
   Genes: PAGKAEPF_01411

Subsystem: Cysteine Metabolism